One subsystem of Nostoc-punctiforme (paromita98/RECONSTRUCTION-OF-GENOME-SCALE-METABOLIC-MODEL), a genome-scale metabolic model of Nostoc punctiforme: 80 reactions and 11 genes.

1. 2,5-dioxopentanoate:NADP+ 5-oxidoreductase, EC 1.2.1.26
   H2O + NADP + 2,5-Dioxopentanoate <=> 2 H+ + 2-Oxoglutarate + NADPH  (cytosol)
   Genes: NC_010628_1_1438451_1439875 or NC_010628_1_5750450_5749086 or NC_010628_1_6551287_6552795 or NC_010628_1_981508_982773

2. Ethanol:NAD+ oxidoreductase, EC 1.1.1.1
   NAD + Ethanol <=> H+ + NADH + Acetaldehyde  (cytosol)
   Genes: NC_010628_1_7714506_7713340

3. Acetaldehyde:NAD+ oxidoreductase, EC 1.2.1.3, 1.1.1.70
   H2O + NAD + Acetaldehyde => 2 H+ + NADH + Acetate  (cytosol)
   Genes: NC_010628_1_1438406_1439881 or NC_010628_1_6551287_6552795 or NC_010628_1_981508_982773

4. 3-aminopropanal:NAD+ oxidoreductase, EC 1.2.1.3, 1.1.1.70
   2 H+ + NADH + beta-Alanine <=> H2O + NAD + 3-Aminopropanal  (cytosol)
   Genes: NC_010628_1_1438406_1439881 or NC_010628_1_6551287_6552795 or NC_010628_1_981508_982773

5. Glycerol:NAD+ oxidoreductase, EC 1.1.1.1
   NAD + Glycerol <=> H+ + NADH + D-Glyceraldehyde  (cytosol)
   Genes: NC_010628_1_2990710_2989949 or NC_010628_1_7714506_7713340

6. D-Glyceraldehyde:NAD+ oxidoreductase, EC 1.2.1.3, 1.1.1.70
   H2O + NAD + D-Glyceraldehyde => 2 H+ + NADH + Glycerate  (cytosol)
   Genes: NC_010628_1_1438439_1439884 or NC_010628_1_6551287_6552795 or NC_010628_1_981508_982773

7. Butanoate:CoA ligase (AMP-forming), EC 6.2.1.3
   ATP + CoA + Butyrate => PPi + H+ + AMP + Butyryl-CoA  (cytosol)
   Genes: NC_010628_1_2510864_2509407

8. hexadecanoyl-CoA:NADP+ trans-2-oxidoreductase, EC 1.3.1.8
   H+ + NADPH + (2E)-Hexadecenoyl-CoA => NADP + Palmitoyl-CoA  (cytosol)
   Genes: NC_010628_1_4312004_4310940

9. Palmitate:CoA ligase (AMP-forming), EC 6.2.1.3
   ATP + CoA + Palmitate => PPi + H+ + AMP + Palmitoyl-CoA  (cytosol)
   Genes: NC_010628_1_2510864_2509407

10. 4-Aminobutyraldehyde:NAD+ oxidoreductase, EC 1.2.1.3, 1.1.1.70
   H2O + NADP + 4-Aminobutanal => 2 H+ + NADPH + GABA  (cytosol)
   Genes: NC_010628_1_1438439_1439884 or NC_010628_1_6551287_6552795 or NC_010628_1_981508_982773

11. Retinol:NAD+ oxidoreductase, EC 1.1.1.1
   NAD + Retinol <=> H+ + NADH + Retinal  (cytosol)
   Genes: NC_010628_1_7714506_7713340

12. Propane-1,3-diol:NAD+ 1-oxidoreductase, EC 1.1.1.1
   H+ + NADH + Propanal <=> NAD + Optal  (cytosol)
   Genes: NC_010628_1_7714506_7713340

13. 4-aminobutanal:NAD+ 1-oxidoreductase, EC 1.2.1.3, 1.1.1.70
   H2O + NAD + 4-Aminobutanal => 2 H+ + NADH + GABA  (cytosol)
   Genes: NC_010628_1_1438439_1439884 or NC_010628_1_6551287_6552795 or NC_010628_1_981508_982773

14. Phenylethylalcohol:NAD+ oxidoreductase, EC 1.1.1.1
   NAD + 2-phenylethanol <=> H+ + NADH + alpha-Tolualdehyde  (cytosol)
   Genes: NC_010628_1_7714506_7713340

15. Indole-3-acetaldehyde:NAD+ oxidoreductase, EC 1.2.1.3, 1.1.1.70
   H2O + NAD + Indoleacetaldehyde <=> 2 H+ + NADH + Indoleacetate  (cytosol)
   Genes: NC_010628_1_1438439_1439884 or NC_010628_1_6551287_6552795 or NC_010628_1_981508_982773

16. 2-Propyn-1-al:NAD+ oxidoreductase, EC 1.2.1.3, 1.1.1.70
   H2O + NAD + 2-Propyn-1-al <=> 2 H+ + NADH + Propynoate  (cytosol)
   Genes: NC_010628_1_1438439_1439884 or NC_010628_1_6551287_6552795 or NC_010628_1_981508_982773

17. D-Glucuronolactone:NAD+ oxidoreductase, EC 1.2.1.3, 1.1.1.70
   2 H2O + NAD + Glucurone => 3 H+ + NADH + D-Glucarate  (cytosol)
   Genes: NC_010628_1_1438439_1439884 or NC_010628_1_6551287_6552795 or NC_010628_1_981508_982773

18. 4-Trimethylammoniobutanal:NAD+ 1-oxidoreductase, EC 1.2.1.3, 1.1.1.70
   H2O + NAD + 4-Trimethylammoniobutanal <=> 2 H+ + NADH + gamma-butyrobetaine  (cytosol)
   Genes: NC_010628_1_1438448_1439881 or NC_010628_1_5750450_5749086 or NC_010628_1_6551287_6552795 or NC_010628_1_981508_982773

19. 3,4-Dihydroxyphenylacetaldehyde:NAD+ oxidoreductase, EC 1.2.1.3, 1.1.1.70
   H2O + NAD + Protocatechuatealdehyde <=> 2 H+ + NADH + Homoprotocatechuate  (cytosol)
   Genes: NC_010628_1_1438448_1439881 or NC_010628_1_6551287_6552795 or NC_010628_1_981508_982773

20. trans-Oct-2-enoyl-CoA reductase, EC 1.3.1.8
   H+ + NADPH + (2E)-Octenoyl-CoA => NADP + Octanoyl-CoA  (cytosol)
   Genes: NC_010628_1_4312004_4310940

21. trans-Dodec-2-enoyl-CoA reductase, EC 1.3.1.8
   H+ + NADPH + (2E)-Dodecenoyl-CoA => NADP + Lauroyl-CoA  (cytosol)
   Genes: NC_010628_1_4312004_4310940

22. (S)-Methylmalonate semialdehyde:NAD+ oxidoreductase, EC 1.2.1.3, 1.1.1.70
   H2O + NAD + 3-Oxo-2-methylpropanoate <=> 2 H+ + NADH + Methylmalonate  (cytosol)
   Genes: NC_010628_1_1438439_1439884 or NC_010628_1_6551287_6552795 or NC_010628_1_981508_982773

23. trans-Tetradec-2-enoyl-CoA reductase, EC 1.3.1.8
   H+ + NADPH + (2E)-Tetradecenoyl-CoA => NADP + Myristoyl-CoA  (cytosol)
   Genes: NC_010628_1_4312004_4310940

24. Imidazole acetaldehyde:NAD+ oxidoreductase, EC 1.2.1.3, 1.1.1.70
   H2O + NAD + Imidazole acetaldehyde <=> 2 H+ + NADH + 4-Imidazoleacetate  (cytosol)
   Genes: NC_010628_1_1438439_1439884 or NC_010628_1_6551287_6552795 or NC_010628_1_981508_982773

25. 4-Hydroxyphenylethanol:NAD+ oxidoreductase, EC 1.1.1.1
   NAD + Tyrosol <=> H+ + NADH + 4-Hydroxyphenylacetaldehyde  (cytosol)
   Genes: NC_010628_1_7714506_7713340

26. trans-Dec-2-enoyl-CoA reductase, EC 1.3.1.8
   H+ + NADPH + (2E)-Decenoyl-CoA => NADP + Decanoyl-CoA  (cytosol)
   Genes: NC_010628_1_4312004_4310940

27. rxn03282, EC 1.1.1.1
   NAD + 5beta-Cholestane-3alpha,7alpha,26-triol <=> H+ + NADH + 3alpha,7alpha-Dihydroxy-5beta-cholestan-26-al  (cytosol)
   Genes: NC_010628_1_7714506_7713340

28. 3alpha,7alpha-Dihydroxy-5beta-cholestan-26-al:NAD+ oxidoreductase, EC 1.2.1.3, 1.1.1.70
   H2O + NAD + 3alpha,7alpha-Dihydroxy-5beta-cholestan-26-al <=> 2 H+ + NADH + 3alpha,7alpha-Dihydroxy-5beta-cholestanate  (cytosol)
   Genes: NC_010628_1_1438439_1439884 or NC_010628_1_6551287_6552795 or NC_010628_1_981508_982773

29. 3,4-Dihydroxyphenylethyleneglycol:NAD+ oxidoreductase, EC 1.1.1.1
   NAD + 3,4-Dihydroxyphenylethyleneglycol <=> H+ + NADH + 3,4-Dihydroxymandelaldehyde  (cytosol)
   Genes: NC_010628_1_7714506_7713340

30. 3,4-Dihydroxymandelaldehyde:NAD+ oxidoreductase, EC 1.2.1.3, 1.1.1.70
   H2O + NAD + 3,4-Dihydroxymandelaldehyde <=> 2 H+ + NADH + Dihydroxymandelic acid  (cytosol)
   Genes: NC_010628_1_1438406_1439881 or NC_010628_1_6551287_6552795 or NC_010628_1_981508_982773

31. 3-Methoxy-4-hydroxyphenylglycolaldehyde:NAD+ oxidoreductase, EC 1.2.1.3, 1.1.1.70
   H2O + NAD + 3-Methoxy-4-hydroxyphenylglycolaldehyde <=> 2 H+ + NADH + Vanillylmandelic acid  (cytosol)
   Genes: NC_010628_1_1438406_1439881 or NC_010628_1_6551287_6552795 or NC_010628_1_981508_982773

32. 5-Hydroxyindoleacetaldehyde:NAD+ oxidoreductase, EC 1.2.1.3, 1.1.1.70
   H2O + NAD + 5-Hydroxyindoleacetaldehyde <=> 2 H+ + NADH + 5-Hydroxyindoleacetate  (cytosol)
   Genes: NC_010628_1_1438439_1439884 or NC_010628_1_6551287_6552795 or NC_010628_1_981508_982773

33. N4-Acetylaminobutanal:NAD+ oxidoreductase, EC 1.2.1.3, 1.1.1.70
   H2O + NAD + N4-Acetylaminobutanal <=> 2 H+ + NADH + 4-Acetamidobutanoate  (cytosol)
   Genes: NC_010628_1_1438439_1439884 or NC_010628_1_6551287_6552795 or NC_010628_1_981508_982773

34. Chloroacetaldehyde:NAD+ oxidoreductase, EC 1.2.1.3, 1.1.1.70
   H2O + NAD + 2-Chloroethanal <=> 2 H+ + NADH + Chloroacetic acid  (cytosol)
   Genes: NC_010628_1_1438439_1439884 or NC_010628_1_6551287_6552795 or NC_010628_1_981508_982773

35. 3-Methylbutanol:NAD(P) oxidoreductase, EC 1.1.1.1
   NAD + Isoamyl alcohol <=> H+ + NADH + 3-Methylbutanal  (cytosol)
   Genes: NC_010628_1_7714506_7713340

36. Aldehyde:NAD+ oxidoreductase, EC 1.2.1.3, 1.1.1.70
   H2O + NAD + Perillaldehyde <=> 2 H+ + NADH + Perillic acid  (cytosol)
   Genes: NC_010628_1_1438439_1439884 or NC_010628_1_6551287_6552795 or NC_010628_1_981508_982773

37. 1-hydroxymethylnaphthalene:NAD+ oxidoreductase, EC 1.1.1.1
   NAD + 1-Naphthalenemethanol <=> H+ + NADH + 1-Naphthaldehyde  (cytosol)
   Genes: NC_010628_1_7714506_7713340

38. (2-naphthyl)methanol:NAD+ oxidoreductase, EC 1.1.1.1
   NAD + (2-Naphthyl)methanol <=> H+ + NADH + 2-Naphthaldehyde  (cytosol)
   Genes: NC_010628_1_7714506_7713340

39. trans-Hex-2-enoyl-CoA reductase, EC 1.3.1.8
   H+ + NADPH + (2E)-Hexenoyl-CoA => NADP + Hexanoyl-CoA  (cytosol)
   Genes: NC_010628_1_4312004_4310940

40. Trichloroethanol:NAD+ oxidoreductase, EC 1.1.1.1
   H+ + NADH + Chloral hydrate => H2O + NAD + Trichloroethanol  (cytosol)
   Genes: NC_010628_1_7714506_7713340

41. FACOAL140(ISO), EC 6.2.1.3
   ATP + CoA + fa1 => PPi + AMP + fa1coa  (cytosol)
   Genes: NC_010628_1_2510864_2509407

42. FACOAL150(anteiso), EC 6.2.1.3
   ATP + CoA + fa4 => PPi + AMP + fa4coa  (cytosol)
   Genes: NC_010628_1_2510864_2509407

43. FACOAL150(ISO), EC 6.2.1.3
   ATP + CoA + fa3 => PPi + AMP + fa3coa  (cytosol)
   Genes: NC_010628_1_2510864_2509407

44. FACOAL160(ISO), EC 6.2.1.3
   ATP + CoA + fa6 => PPi + AMP + fa6coa  (cytosol)
   Genes: NC_010628_1_2510864_2509407

45. FACOAL170(anteiso), EC 6.2.1.3
   ATP + CoA + fa12 => PPi + AMP + fa12coa  (cytosol)
   Genes: NC_010628_1_2510864_2509407

46. FACOAL170(ISO), EC 6.2.1.3
   ATP + CoA + fa11 => PPi + AMP + fa11coa  (cytosol)
   Genes: NC_010628_1_2510864_2509407

47. acyl-coenzyme A ligase, EC 6.2.1.3
   ATP + CoA + Myristic acid => PPi + H+ + AMP + Myristoyl-CoA  (cytosol)
   Genes: NC_010628_1_2510864_2509407

48. rxn07575, EC 1.3.1.38
   NADPH + (2E)-Octadecenoyl-CoA => NADP + strcoa  (cytosol)

49. fatty-acid-CoA ligase (decanoate transport via vectoral Co-A coupling), EC 6.2.1.3
   ATP [cytosol] + CoA [cytosol] + H+ [extracellular space] + Decanoate [extracellular space] => PPi [cytosol] + 2 H+ [cytosol] + AMP [cytosol] + Decanoyl-CoA [cytosol]
   Genes: NC_010628_1_2510864_2509407

50. fatty-acid-CoA ligase (dodecanoate transport via vectoral Co-A coupling), EC 6.2.1.3
   ATP [cytosol] + CoA [cytosol] + H+ [extracellular space] + ddca [extracellular space] => PPi [cytosol] + 2 H+ [cytosol] + AMP [cytosol] + Lauroyl-CoA [cytosol]
   Genes: NC_010628_1_2510864_2509407

51. fatty-acid-CoA ligase (tetradecanoate transport via vectoral Co-A coupling), EC 6.2.1.3
   ATP [cytosol] + CoA [cytosol] + H+ [extracellular space] + Myristic acid [extracellular space] => PPi [cytosol] + 2 H+ [cytosol] + AMP [cytosol] + Myristoyl-CoA [cytosol]
   Genes: NC_010628_1_2510864_2509407

52. fatty-acid-CoA ligase (tetradecenoate transport via vectoral Co-A coupling), EC 6.2.1.3
   ATP [cytosol] + CoA [cytosol] + H+ [extracellular space] + tetradecenoate [extracellular space] => PPi [cytosol] + H+ [cytosol] + AMP [cytosol] + Tetradecenoyl-CoA [cytosol]
   Genes: NC_010628_1_2510864_2509407

53. fatty-acid-CoA ligase (hexadecanoate transport via vectoral Co-A coupling), EC 6.2.1.3
   ATP [cytosol] + CoA [cytosol] + H+ [extracellular space] + Palmitate [extracellular space] => PPi [cytosol] + 2 H+ [cytosol] + AMP [cytosol] + Palmitoyl-CoA [cytosol]
   Genes: NC_010628_1_2510864_2509407

54. fatty-acid-CoA ligase (hexadecenoate transport via vectoral Co-A coupling), EC 6.2.1.3
   ATP [cytosol] + CoA [cytosol] + H+ [extracellular space] + hexadecenoate [extracellular space] => PPi [cytosol] + H+ [cytosol] + AMP [cytosol] + Hexadecenoyl-CoA [cytosol]
   Genes: NC_010628_1_2510864_2509407

55. fatty-acid-CoA ligase (octadecanoate transport via vectoral Co-A coupling), EC 6.2.1.3
   ATP [cytosol] + CoA [cytosol] + H+ [extracellular space] + ocdca [extracellular space] => PPi [cytosol] + 2 H+ [cytosol] + AMP [cytosol] + strcoa [cytosol]
   Genes: NC_010628_1_2510864_2509407

56. fatty-acid-CoA ligase (octadecenoate transport via vectoral Co-A coupling), EC 6.2.1.3
   ATP [cytosol] + CoA [cytosol] + H+ [extracellular space] + octadecenoate [extracellular space] => PPi [cytosol] + H+ [cytosol] + AMP [cytosol] + Octadecenoyl-CoA [cytosol]
   Genes: NC_010628_1_2510864_2509407

57. fatty-acid-CoA ligase (hexanoate transport via vectoral Co-A coupling), EC 6.2.1.3
   ATP [cytosol] + CoA [cytosol] + H+ [extracellular space] + Hexanoate [extracellular space] => PPi [cytosol] + 2 H+ [cytosol] + AMP [cytosol] + Hexanoyl-CoA [cytosol]
   Genes: NC_010628_1_2510864_2509407

58. fatty-acid-CoA ligase (octanoate transport via vectoral Co-A coupling), EC 6.2.1.3
   ATP [cytosol] + CoA [cytosol] + H+ [extracellular space] + octanoate [extracellular space] => PPi [cytosol] + 2 H+ [cytosol] + AMP [cytosol] + Octanoyl-CoA [cytosol]
   Genes: NC_010628_1_2510864_2509407

59. fatty-acid--CoA ligase (octadecynoate), EC 6.2.1.3
   ATP + CoA + octadecynoate => PPi + AMP + Octadecynoyl-CoA  (cytosol)
   Genes: NC_010628_1_2510864_2509407

60. acyl-coenzyme A ligase, EC 6.2.1.3
   ATP + CoA + ocdca => PPi + H+ + AMP + strcoa  (cytosol)
   Genes: NC_010628_1_2510864_2509407

61. acyl-coenzyme A ligase, EC 6.2.1.3
   ATP + CoA + ddca => PPi + H+ + AMP + Lauroyl-CoA  (cytosol)
   Genes: NC_010628_1_2510864_2509407

62. fatty-acid--CoA ligase (decanoate), peroxisomal, EC 6.2.1.3
   ATP + CoA + Decanoate => PPi + H+ + AMP + Decanoyl-CoA  (cytosol)
   Genes: NC_010628_1_2510864_2509407

63. 1-octanal dehydrogenase (NAD+), EC 1.2.1.3, 1.1.1.70
   H2O + NAD + octanal <=> 2 H+ + NADH + octanoate  (cytosol)
   Genes: NC_010628_1_1438439_1439884 or NC_010628_1_6551287_6552795 or NC_010628_1_981508_982773

64. octanoyl-CoA ligase, EC 6.2.1.3
   ATP + CoA + octanoate => PPi + H+ + AMP + Octanoyl-CoA  (cytosol)
   Genes: NC_010628_1_2510864_2509407

65. fatty aldehyde dehydrogenase, EC 1.2.1.3, 1.1.1.70
   H2O + NAD + 1-Octanal <=> 2 H+ + NADH + octanoate  (cytosol)
   Genes: NC_010628_1_1438439_1439884 or NC_010628_1_6551287_6552795 or NC_010628_1_981508_982773

66. fatty-acid--CoA ligase (Iso-C16:1), EC 6.2.1.3
   ATP + CoA + Fatty acid (Iso-C16:1) <=> PPi + H+ + AMP + Iso-C16:1 CoA  (cytosol)
   Genes: NC_010628_1_2510864_2509407

67. fatty-acid--CoA ligase (anteiso-C17:1), EC 6.2.1.3
   ATP + CoA + Fatty acid (Anteiso-C17:1) <=> PPi + H+ + AMP + Anteiso-C17:1 CoA  (cytosol)
   Genes: NC_010628_1_2510864_2509407

68. fatty-acid--CoA ligase (Iso-C17:1), EC 6.2.1.3
   ATP + CoA + Fatty acid (Iso-C17:1) <=> PPi + H+ + AMP + Iso-C17:1 CoA  (cytosol)
   Genes: NC_010628_1_2510864_2509407

69. fatty-acid--CoA ligase (Iso-C14:0), EC 6.2.1.3
   ATP + CoA + fa1 => PPi + AMP + Iso-C14:0 CoA  (cytosol)
   Genes: NC_010628_1_2510864_2509407

70. fatty-acid--CoA ligase (anteiso-C15:0), EC 6.2.1.3
   ATP + CoA + fa4 => PPi + AMP + Anteiso-C15:0 CoA  (cytosol)
   Genes: NC_010628_1_2510864_2509407

71. fatty-acid--CoA ligase (Iso-C15:0), EC 6.2.1.3
   ATP + CoA + fa3 => PPi + AMP + Iso-C15:0 CoA  (cytosol)
   Genes: NC_010628_1_2510864_2509407

72. fatty-acid--CoA ligase (Iso-C16:0), EC 6.2.1.3
   ATP + CoA + fa6 => PPi + AMP + Iso-C16:0 CoA  (cytosol)
   Genes: NC_010628_1_2510864_2509407

73. fatty-acid--CoA ligase (Iso-C17:0), EC 6.2.1.3
   ATP + CoA + fa11 => PPi + AMP + Iso-C17:0 CoA  (cytosol)
   Genes: NC_010628_1_2510864_2509407

74. alcophosphamide:NAD+ oxidoreductase, EC 1.1.1.1
   H+ + NADH + Aldophosphamide <=> NAD + Alcophosphamide  (cytosol)
   Genes: NC_010628_1_7714506_7713340

75. 2-phenyl-1,3-propanediol monocarbamate:NAD+ oxidoreductase, EC 1.1.1.1
   NAD + 2-Phenyl-1,3-propanediol monocarbamate <=> H+ + NADH + 3-Carbamoyl-2-phenylpropionaldehyde  (cytosol)
   Genes: NC_010628_1_7714506_7713340

76. 4-hydroxy-5-phenyltetrahydro-1,3-oxazin-2-one:NAD+ oxidoreductase, EC 1.1.1.1
   NAD + 4-Hydroxy-5-phenyltetrahydro-1,3-oxazin-2-one <=> H+ + NADH + 5-Phenyl-1,3-oxazinane-2,4-dione  (cytosol)
   Genes: NC_010628_1_7714506_7713340

77. acyl coa transferase (c18:1(c9)), EC 6.2.1.3
   ATP + CoA + Oleate => PPi + H+ + AMP + cis-octadec-9-enoyl-coa  (cytosol)
   Genes: NC_010628_1_2510864_2509407

78. trans-3-Chloro-2-propene-1-ol:NAD+ oxidoreductase, EC 1.1.1.1
   NAD + trans-3-Chloro-2-propene-1-ol <=> H+ + NADH + 3-Chloroallyl aldehyde  (cytosol)
   Genes: NC_010628_1_7714506_7713340

79. cis-3-Chloro-2-propene-1-ol:NAD+ oxidoreductase, EC 1.1.1.1
   NAD + cis-3-Chloro-2-propene-1-ol <=> H+ + NADH + cis-3-Chloroallyl aldehyde  (cytosol)
   Genes: NC_010628_1_7714506_7713340

80. 3-Butyn-1-al:NAD+ oxidoreductase, EC 1.2.1.3, 1.1.1.70
   H2O + NAD + 3-Butyn-1-al <=> 2 H+ + NADH + 3-Butynoate  (cytosol)
   Genes: NC_010628_1_1438439_1439884 or NC_010628_1_6551287_6552795 or NC_010628_1_981508_982773

Subsystem: phytol degradation